# Biosynthesis of amino acids - Acinetobacter johnsonii
KEGG pathway ajo01230
Organism: Acinetobacter johnsonii (Prokaryotes > Bacteria > other Gammaproteobacteria > Acinetobacter)
The steps and any description are KEGG's general ones. This genome's genes are matched to them by orthology.
Class: Pathway map

[Valine/isoleucine biosynthesis, pyruvate => valine / 2-oxobutanoate => isoleucine (module M00019, complete in this genome)]
1. Pyruvate => (S)-2-Acetolactate. (S)-2-Acetolactate + CO2 <=> 2 Pyruvate (R00226, EC 2.2.1.6). Catalysed by acetolactate synthase I/II/III large subunit: RZ95_02550; acetolactate synthase I/III small subunit: RZ95_02555.
2. (S)-2-Acetolactate <=> 3-Hydroxy-3-methyl-2-oxobutanoic acid (R05071, EC 1.1.1.86). Catalysed by ketol-acid reductoisomerase: RZ95_02560.
3. 3-Hydroxy-3-methyl-2-oxobutanoic acid => (R)-2,3-Dihydroxy-3-methylbutanoate. (R)-2,3-Dihydroxy-3-methylbutanoate + NADP+ <=> 3-Hydroxy-3-methyl-2-oxobutanoic acid + NADPH + H+ (R04440, EC 1.1.1.86). Catalysed by ketol-acid reductoisomerase: RZ95_02560.
  Alternative to steps 2-3: (S)-2-Acetolactate => (R)-2,3-Dihydroxy-3-methylbutanoate. (R)-2,3-Dihydroxy-3-methylbutanoate + NADP+ <=> (S)-2-Acetolactate + NADPH + H+ (R04439, EC 1.1.1.86). Catalysed by ketol-acid reductoisomerase: RZ95_02560.
4. (R)-2,3-Dihydroxy-3-methylbutanoate => 3-Methyl-2-oxobutanoic acid. (R)-2,3-Dihydroxy-3-methylbutanoate <=> 3-Methyl-2-oxobutanoic acid + H2O (R04441, EC 4.2.1.9). Catalysed by dihydroxy-acid dehydratase: RZ95_00190, RZ95_00195.
5. 3-Methyl-2-oxobutanoic acid <=> L-Valine. L-Valine + 2-Oxoglutarate <=> 3-Methyl-2-oxobutanoic acid + L-Glutamate (R01214, EC 2.6.1.42). Catalysed by branched-chain amino acid aminotransferase: RZ95_02760.
6. New starting compound: 2-Oxobutanoate => (S)-2-Aceto-2-hydroxybutanoate. Pyruvate + 2-Oxobutanoate <=> (S)-2-Aceto-2-hydroxybutanoate + CO2 (R08648, EC 2.2.1.6). Catalysed by acetolactate synthase I/II/III large subunit: RZ95_02550; acetolactate synthase I/III small subunit: RZ95_02555.
7. (S)-2-Aceto-2-hydroxybutanoate <=> (R)-3-Hydroxy-3-methyl-2-oxopentanoate (R05069, EC 1.1.1.86). Catalysed by ketol-acid reductoisomerase: RZ95_02560.
8. (R)-3-Hydroxy-3-methyl-2-oxopentanoate => (R)-2,3-Dihydroxy-3-methylpentanoate. (R)-2,3-Dihydroxy-3-methylpentanoate + NADP+ <=> (R)-3-Hydroxy-3-methyl-2-oxopentanoate + NADPH + H+ (R05068, EC 1.1.1.86). Catalysed by ketol-acid reductoisomerase: RZ95_02560.
9. (R)-2,3-Dihydroxy-3-methylpentanoate => (S)-3-Methyl-2-oxopentanoic acid. (R)-2,3-Dihydroxy-3-methylpentanoate <=> (S)-3-Methyl-2-oxopentanoic acid + H2O (R05070, EC 4.2.1.9). Catalysed by dihydroxy-acid dehydratase: RZ95_00190, RZ95_00195.
10. (S)-3-Methyl-2-oxopentanoic acid <=> L-Isoleucine. L-Isoleucine + 2-Oxoglutarate <=> (S)-3-Methyl-2-oxopentanoic acid + L-Glutamate (R02199, EC 2.6.1.42). Catalysed by branched-chain amino acid aminotransferase: RZ95_02760.

[Lysine biosynthesis, succinyl-DAP pathway, aspartate => lysine (module M00016, complete in this genome)]
1. L-Aspartate => 4-Phospho-L-aspartate. ATP + L-Aspartate <=> ADP + 4-Phospho-L-aspartate (R00480, EC 2.7.2.4). Catalysed by aspartate kinase: RZ95_05345.
2. 4-Phospho-L-aspartate => L-Aspartate 4-semialdehyde. L-Aspartate 4-semialdehyde + Orthophosphate + NADP+ <=> 4-Phospho-L-aspartate + NADPH + H+ (R02291, EC 1.2.1.11). Catalysed by aspartate-semialdehyde dehydrogenase: RZ95_14750.
3. L-Aspartate 4-semialdehyde => (2S,4S)-4-Hydroxy-2,3,4,5-tetrahydrodipicolinate. L-Aspartate 4-semialdehyde + Pyruvate <=> (2S,4S)-4-Hydroxy-2,3,4,5-tetrahydrodipicolinate + H2O (R10147, EC 4.3.3.7). Catalysed by 4-hydroxy-tetrahydrodipicolinate synthase: RZ95_00385.
4. (2S,4S)-4-Hydroxy-2,3,4,5-tetrahydrodipicolinate => 2,3,4,5-Tetrahydrodipicolinate. 2,3,4,5-Tetrahydrodipicolinate + NAD+ + H2O <=> (2S,4S)-4-Hydroxy-2,3,4,5-tetrahydrodipicolinate + NADH + H+ (R04198, EC 1.17.1.8). Catalysed by 4-hydroxy-tetrahydrodipicolinate reductase: RZ95_00260. Alternatively: 2,3,4,5-Tetrahydrodipicolinate + NADP+ + H2O <=> (2S,4S)-4-Hydroxy-2,3,4,5-tetrahydrodipicolinate + NADPH + H+ (R04199, EC 1.17.1.8). Catalysed by 4-hydroxy-tetrahydrodipicolinate reductase: RZ95_00260.
5. 2,3,4,5-Tetrahydrodipicolinate => N-Succinyl-2-L-amino-6-oxoheptanedioate. Succinyl-CoA + 2,3,4,5-Tetrahydrodipicolinate + H2O <=> CoA + N-Succinyl-2-L-amino-6-oxoheptanedioate (R04365, EC 2.3.1.117). Catalysed by 2,3,4,5-tetrahydropyridine-2,6-dicarboxylate N-succinyltransferase: dapD (RZ95_10800).
6. N-Succinyl-2-L-amino-6-oxoheptanedioate => N-Succinyl-LL-2,6-diaminoheptanedioate. N-Succinyl-LL-2,6-diaminoheptanedioate + 2-Oxoglutarate <=> N-Succinyl-2-L-amino-6-oxoheptanedioate + L-Glutamate (R04475, EC 2.6.1.17). Catalysed by acetylornithine/N-succinyldiaminopimelate aminotransferase: RZ95_10520; N-succinyldiaminopimelate aminotransferase: RZ95_09840.
7. N-Succinyl-LL-2,6-diaminoheptanedioate => LL-2,6-Diaminoheptanedioate. N-Succinyl-LL-2,6-diaminoheptanedioate + H2O <=> Succinate + LL-2,6-Diaminoheptanedioate (R02734, EC 3.5.1.18). Catalysed by succinyl-diaminopimelate desuccinylase: RZ95_12160.
8. LL-2,6-Diaminoheptanedioate <=> meso-2,6-Diaminoheptanedioate (R02735, EC 5.1.1.7). Catalysed by diaminopimelate epimerase: dapF (RZ95_04750).
9. meso-2,6-Diaminoheptanedioate => L-Lysine. meso-2,6-Diaminoheptanedioate <=> L-Lysine + CO2 (R00451, EC 4.1.1.20). Catalysed by diaminopimelate decarboxylase: RZ95_04745.

[Histidine biosynthesis, PRPP => histidine (module M00026, complete in this genome)]
1. 5-Phospho-alpha-D-ribose 1-diphosphate => 1-(5-Phospho-D-ribosyl)-ATP. 1-(5-Phospho-D-ribosyl)-ATP + Diphosphate <=> ATP + 5-Phospho-alpha-D-ribose 1-diphosphate (R01071, EC 2.4.2.17). Catalysed by ATP phosphoribosyltransferase: hisG (RZ95_13705); ATP phosphoribosyltransferase regulatory subunit: RZ95_05395.
2. 1-(5-Phospho-D-ribosyl)-ATP => Phosphoribosyl-AMP. 1-(5-Phospho-D-ribosyl)-ATP + H2O <=> Phosphoribosyl-AMP + Diphosphate (R04035, EC 3.6.1.31). Catalysed by phosphoribosyl-AMP cyclohydrolase / phosphoribosyl-ATP pyrophosphohydrolase: RZ95_15240.
3. Phosphoribosyl-AMP => 5-(5-Phospho-D-ribosylaminoformimino)-1-(5-phosphoribosyl)-imidazole-4-carboxamide. Phosphoribosyl-AMP + H2O <=> 5-(5-Phospho-D-ribosylaminoformimino)-1-(5-phosphoribosyl)-imidazole-4-carboxamide (R04037, EC 3.5.4.19). Catalysed by phosphoribosyl-AMP cyclohydrolase / phosphoribosyl-ATP pyrophosphohydrolase: RZ95_15240.
4. 5-(5-Phospho-D-ribosylaminoformimino)-1-(5-phosphoribosyl)-imidazole-4-carboxamide <=> N-(5'-Phospho-D-1'-ribulosylformimino)-5-amino-1-(5''-phospho-D-ribosyl)-4-imidazolecarboxamide (R04640, EC 5.3.1.16). Catalysed by phosphoribosylformimino-5-aminoimidazole carboxamide ribotide isomerase: RZ95_01290.
5. N-(5'-Phospho-D-1'-ribulosylformimino)-5-amino-1-(5''-phospho-D-ribosyl)-4-imidazolecarboxamide => D-erythro-1-(Imidazol-4-yl)glycerol 3-phosphate. N-(5'-Phospho-D-1'-ribulosylformimino)-5-amino-1-(5''-phospho-D-ribosyl)-4-imidazolecarboxamide + L-Glutamine <=> D-erythro-1-(Imidazol-4-yl)glycerol 3-phosphate + 1-(5'-Phosphoribosyl)-5-amino-4-imidazolecarboxamide + L-Glutamate (R04558, EC 4.3.2.10). Catalysed by imidazole glycerol-phosphate synthase subunit HisF: RZ95_01245; imidazole glycerol-phosphate synthase subunit HisH: RZ95_01305.
6. D-erythro-1-(Imidazol-4-yl)glycerol 3-phosphate => 3-(Imidazol-4-yl)-2-oxopropyl phosphate. D-erythro-1-(Imidazol-4-yl)glycerol 3-phosphate <=> 3-(Imidazol-4-yl)-2-oxopropyl phosphate + H2O (R03457, EC 4.2.1.19). Catalysed by imidazoleglycerol-phosphate dehydratase: RZ95_01310.
7. 3-(Imidazol-4-yl)-2-oxopropyl phosphate => L-Histidinol phosphate. L-Histidinol phosphate + 2-Oxoglutarate <=> 3-(Imidazol-4-yl)-2-oxopropyl phosphate + L-Glutamate (R03243, EC 2.6.1.9). Catalysed by histidinol-phosphate aminotransferase: RZ95_05260, RZ95_13690.
8. L-Histidinol phosphate => L-Histidinol. L-Histidinol phosphate + H2O <=> L-Histidinol + Orthophosphate (R03013, EC 3.1.3.15). Catalysed by histidinol-phosphatase: RZ95_14835.
9. L-Histidinol => L-Histidinal. L-Histidinol + NAD+ <=> L-Histidinal + NADH + H+ (R03012, EC 1.1.1.23). Catalysed by histidinol dehydrogenase: RZ95_13695.
10. L-Histidinal => L-Histidine. L-Histidinal + H2O + NAD+ <=> L-Histidine + NADH + H+ (R01163, EC 1.1.1.23). Catalysed by histidinol dehydrogenase: RZ95_13695.

[Shikimate pathway, phosphoenolpyruvate + erythrose-4P => chorismate (module M00022, complete in this genome)]
1. Phosphoenolpyruvate + D-Erythrose 4-phosphate => 2-Dehydro-3-deoxy-D-arabino-heptonate 7-phosphate. Phosphoenolpyruvate + D-Erythrose 4-phosphate + H2O <=> 2-Dehydro-3-deoxy-D-arabino-heptonate 7-phosphate + Orthophosphate (R01826, EC 2.5.1.54). Catalysed by 3-deoxy-7-phosphoheptulonate synthase: RZ95_09100, RZ95_09690.
2. 2-Dehydro-3-deoxy-D-arabino-heptonate 7-phosphate => 3-Dehydroquinate. 2-Dehydro-3-deoxy-D-arabino-heptonate 7-phosphate <=> 3-Dehydroquinate + Orthophosphate (R03083, EC 4.2.3.4). Catalysed by 3-dehydroquinate synthase: RZ95_01505.
3. 3-Dehydroquinate => 3-Dehydroshikimate. 3-Dehydroquinate <=> 3-Dehydroshikimate + H2O (R03084, EC 4.2.1.10). Catalysed by 3-dehydroquinate dehydratase I: RZ95_12745; 3-dehydroquinate dehydratase II: RZ95_08950.
4. 3-Dehydroshikimate => Shikimate. Shikimate + NADP+ <=> 3-Dehydroshikimate + NADPH + H+ (R02413, EC 1.1.1.25). Catalysed by shikimate dehydrogenase: RZ95_01820.
5. Shikimate => Shikimate 3-phosphate. ATP + Shikimate <=> ADP + Shikimate 3-phosphate (R02412, EC 2.7.1.71). Catalysed by shikimate kinase: aroK (RZ95_01500).
6. Shikimate 3-phosphate => 5-O-(1-Carboxyvinyl)-3-phosphoshikimate. Phosphoenolpyruvate + Shikimate 3-phosphate <=> Orthophosphate + 5-O-(1-Carboxyvinyl)-3-phosphoshikimate (R03460, EC 2.5.1.19). Catalysed by cyclohexadieny/prephenate dehydrogenase / 3-phosphoshikimate 1-carboxyvinyltransferase: RZ95_05265.
7. 5-O-(1-Carboxyvinyl)-3-phosphoshikimate => Chorismate. 5-O-(1-Carboxyvinyl)-3-phosphoshikimate <=> Chorismate + Orthophosphate (R01714, EC 4.2.3.5). Catalysed by chorismate synthase: RZ95_08255.

[Tryptophan biosynthesis, chorismate => tryptophan (module M00023, complete in this genome)]
1. Chorismate => Anthranilate. Chorismate + Ammonia <=> Anthranilate + Pyruvate + H2O (R00985, EC 4.1.3.27). Catalysed by anthranilate synthase component I: RZ95_15630; anthranilate synthase component II: RZ95_04640. Alternatively: Chorismate + L-Glutamine <=> Anthranilate + Pyruvate + L-Glutamate (R00986, EC 4.1.3.27). Catalysed by anthranilate synthase component I: RZ95_15630; anthranilate synthase component II: RZ95_04640.
2. Anthranilate => N-(5-Phospho-D-ribosyl)anthranilate. N-(5-Phospho-D-ribosyl)anthranilate + Diphosphate <=> Anthranilate + 5-Phospho-alpha-D-ribose 1-diphosphate (R01073, EC 2.4.2.18). Catalysed by anthranilate phosphoribosyltransferase: trpD (RZ95_04635).
3. N-(5-Phospho-D-ribosyl)anthranilate <=> 1-(2-Carboxyphenylamino)-1-deoxy-D-ribulose 5-phosphate (R03509, EC 5.3.1.24). Catalysed by phosphoribosylanthranilate isomerase: RZ95_02925.
4. 1-(2-Carboxyphenylamino)-1-deoxy-D-ribulose 5-phosphate => Indoleglycerol phosphate. 1-(2-Carboxyphenylamino)-1-deoxy-D-ribulose 5-phosphate <=> Indoleglycerol phosphate + CO2 + H2O (R03508, EC 4.1.1.48). Catalysed by indole-3-glycerol phosphate synthase: RZ95_04630.
5. Indoleglycerol phosphate => L-Tryptophan. L-Serine + Indoleglycerol phosphate <=> L-Tryptophan + D-Glyceraldehyde 3-phosphate + H2O (R02722, EC 4.2.1.20). Catalysed by tryptophan synthase alpha chain: RZ95_02960, trpA (RZ95_13110); tryptophan synthase beta chain: RZ95_02930, RZ95_08135, RZ95_13115.

[Threonine biosynthesis, aspartate => homoserine => threonine (module M00018, complete in this genome)]
1. L-Aspartate => 4-Phospho-L-aspartate. Reaction R00480 (RZ95_05345), as in step 1 of module M00016.
2. 4-Phospho-L-aspartate => L-Aspartate 4-semialdehyde. Reaction R02291 (RZ95_14750), as in step 2 of module M00016.
3. L-Aspartate 4-semialdehyde => L-Homoserine. L-Homoserine + NAD+ <=> L-Aspartate 4-semialdehyde + NADH + H+ (R01773, EC 1.1.1.3). Catalysed by homoserine dehydrogenase: RZ95_15785. Alternatively: L-Homoserine + NADP+ <=> L-Aspartate 4-semialdehyde + NADPH + H+ (R01775, EC 1.1.1.3). Catalysed by homoserine dehydrogenase: RZ95_15785.
4. L-Homoserine => O-Phospho-L-homoserine. ATP + L-Homoserine <=> ADP + O-Phospho-L-homoserine (R01771, EC 2.7.1.39). Catalysed by phosphoserine / homoserine phosphotransferase: RZ95_12595; homoserine kinase type II: RZ95_01250.
5. O-Phospho-L-homoserine => L-Threonine. O-Phospho-L-homoserine + H2O <=> L-Threonine + Orthophosphate (R01466, EC 4.2.3.1). Catalysed by threonine synthase: RZ95_15790.

[Ornithine biosynthesis, glutamate => ornithine (module M00028, complete in this genome)]
1. L-Glutamate => N-Acetyl-L-glutamate. Acetyl-CoA + L-Glutamate <=> CoA + N-Acetyl-L-glutamate (R00259, EC 2.3.1.1). Catalysed by glutamate N-acetyltransferase / amino-acid N-acetyltransferase: argJ (RZ95_03010); amino-acid N-acetyltransferase: RZ95_16770.
2. N-Acetyl-L-glutamate => N-Acetyl-L-glutamate 5-phosphate. ATP + N-Acetyl-L-glutamate <=> ADP + N-Acetyl-L-glutamate 5-phosphate (R02649, EC 2.7.2.8). Catalysed by acetylglutamate kinase: RZ95_13385.
3. N-Acetyl-L-glutamate 5-phosphate => N-Acetyl-L-glutamate 5-semialdehyde. N-Acetyl-L-glutamate 5-semialdehyde + Orthophosphate + NADP+ <=> N-Acetyl-L-glutamate 5-phosphate + NADPH + H+ (R03443, EC 1.2.1.38). Catalysed by N-acetyl-gamma-glutamyl-phosphate reductase: RZ95_06910.
4. N-Acetyl-L-glutamate 5-semialdehyde => N-Acetylornithine. N-Acetylornithine + 2-Oxoglutarate <=> N-Acetyl-L-glutamate 5-semialdehyde + L-Glutamate (R02283, EC 2.6.1.11). Catalysed by acetylornithine/N-succinyldiaminopimelate aminotransferase: RZ95_10520.
5. N-Acetylornithine => L-Ornithine. N-Acetylornithine + L-Glutamate <=> L-Ornithine + N-Acetyl-L-glutamate (R02282, EC 2.3.1.35). Catalysed by glutamate N-acetyltransferase / amino-acid N-acetyltransferase: argJ.

[Pentose phosphate pathway, non-oxidative phase, fructose-6P => ribose-5P (module M00007, complete in this genome)]
1. D-Fructose 6-phosphate + D-Glyceraldehyde 3-phosphate <=> D-Erythrose 4-phosphate + D-Xylulose 5-phosphate (R01067, EC 2.2.1.1). Catalysed by transketolase: RZ95_07340.
2. D-Erythrose 4-phosphate + D-Fructose 6-phosphate <=> Sedoheptulose 7-phosphate + D-Glyceraldehyde 3-phosphate. Sedoheptulose 7-phosphate + D-Glyceraldehyde 3-phosphate <=> D-Erythrose 4-phosphate + D-Fructose 6-phosphate (R08575, EC 2.2.1.2). Catalysed by transaldolase: RZ95_07750.
3. Sedoheptulose 7-phosphate + D-Glyceraldehyde 3-phosphate <=> D-Ribose 5-phosphate + D-Xylulose 5-phosphate (R01641, EC 2.2.1.1). Catalysed by transketolase: RZ95_07340.
4. D-Xylulose 5-phosphate <=> D-Ribulose 5-phosphate. D-Ribulose 5-phosphate <=> D-Xylulose 5-phosphate (R01529, EC 5.1.3.1). Catalysed by ribulose-phosphate 3-epimerase: RZ95_13595.
5. D-Ribulose 5-phosphate <=> D-Ribose 5-phosphate. D-Ribose 5-phosphate <=> D-Ribulose 5-phosphate (R01056, EC 5.3.1.6). Catalysed by ribose 5-phosphate isomerase A: RZ95_06885.

[Serine biosynthesis, glycerate-3P => serine (module M00020, complete in this genome)]
1. 3-Phospho-D-glycerate <=> 3-Phosphonooxypyruvate. 3-Phospho-D-glycerate + NAD+ <=> 3-Phosphonooxypyruvate + NADH + H+ (R01513, EC 1.1.1.95). Catalysed by D-3-phosphoglycerate dehydrogenase / 2-oxoglutarate reductase: RZ95_01690.
2. 3-Phosphonooxypyruvate <=> O-Phospho-L-serine. O-Phospho-L-serine + 2-Oxoglutarate <=> 3-Phosphonooxypyruvate + L-Glutamate (R04173, EC 2.6.1.52). Catalysed by phosphoserine aminotransferase: RZ95_04825.
3. O-Phospho-L-serine => L-Serine. O-Phospho-L-serine + H2O <=> L-Serine + Orthophosphate (R00582, EC 3.1.3.3). Catalysed by phosphoserine phosphatase: RZ95_00415; phosphoserine / homoserine phosphotransferase: RZ95_12595.

[Phenylalanine biosynthesis, chorismate => phenylpyruvate => phenylalanine (module M00024, complete in this genome)]
1. Chorismate <=> Prephenate (R01715, EC 5.4.99.5). Catalysed by chorismate mutase / prephenate dehydratase: RZ95_05255.
2. Prephenate => Phenylpyruvate. Prephenate <=> Phenylpyruvate + H2O + CO2 (R01373, EC 4.2.1.51). Catalysed by chorismate mutase / prephenate dehydratase: RZ95_05255.
3. Phenylpyruvate => L-Phenylalanine. L-Phenylalanine + 2-Oxoglutarate <=> Phenylpyruvate + L-Glutamate (R00694, EC 2.6.1.1, 2.6.1.57, 2.6.1.9). Catalysed by aspartate aminotransferase: RZ95_10650; histidinol-phosphate aminotransferase: RZ95_05260, RZ95_13690; aromatic-amino-acid transaminase: RZ95_12515.

[Tyrosine biosynthesis, chorismate => arogenate => tyrosine (module M00040, complete in this genome)]
1. Chorismate => Prephenate. Reaction R01715 (RZ95_05255), as in step 1 of module M00024.
2. Prephenate => L-Arogenate. Oxaloacetate + L-Arogenate <=> L-Aspartate + Prephenate (R01731, EC 2.6.1.57). Catalysed by aromatic-amino-acid transaminase: RZ95_12515.
3. L-Arogenate => L-Tyrosine. L-Arogenate + NAD+ <=> L-Tyrosine + CO2 + NADH + H+ (R00732, EC 1.3.1.43). Catalysed by cyclohexadieny/prephenate dehydrogenase / 3-phosphoshikimate 1-carboxyvinyltransferase: RZ95_05265.

[Citrate cycle, first carbon oxidation, oxaloacetate => 2-oxoglutarate (module M00010, complete in this genome)]
1. Oxaloacetate + Acetyl-CoA => Citrate. Citrate + CoA <=> Acetyl-CoA + H2O + Oxaloacetate (R00351, EC 2.3.3.1, 2.3.3.5). Catalysed by citrate synthase: gltA (RZ95_04265); 2-methylcitrate synthase: RZ95_06955.
2. Citrate => Isocitrate. Citrate <=> cis-Aconitate + H2O (R01325, EC 4.2.1.3). Catalysed by aconitate hydratase 2 / 2-methylisocitrate dehydratase: RZ95_06255; aconitate hydratase A / 2-methylisocitrate dehydratase: RZ95_14360. Then: Isocitrate <=> cis-Aconitate + H2O (R01900, EC 4.2.1.3). Catalysed by aconitate hydratase 2 / 2-methylisocitrate dehydratase: RZ95_06255; aconitate hydratase A / 2-methylisocitrate dehydratase: RZ95_14360. Alternatively: Citrate <=> Isocitrate (R01324, EC 4.2.1.3). Catalysed by aconitate hydratase 2 / 2-methylisocitrate dehydratase: RZ95_06255; aconitate hydratase A / 2-methylisocitrate dehydratase: RZ95_14360.
3. Isocitrate => 2-Oxoglutarate. Isocitrate + NADP+ <=> Oxalosuccinate + NADPH + H+ (R01899, EC 1.1.1.42). Catalysed by isocitrate dehydrogenase: RZ95_07030, RZ95_07205. Then: Oxalosuccinate <=> 2-Oxoglutarate + CO2 (R00268, EC 1.1.1.42). Catalysed by isocitrate dehydrogenase: RZ95_07030, RZ95_07205. Alternatively: Isocitrate + NADP+ <=> 2-Oxoglutarate + CO2 + NADPH + H+ (R00267, EC 1.1.1.42). Catalysed by isocitrate dehydrogenase: RZ95_07030, RZ95_07205.

[Proline biosynthesis, glutamate => proline (module M00015, complete in this genome)]
1. L-Glutamate => L-Glutamyl 5-phosphate. ATP + L-Glutamate <=> ADP + L-Glutamyl 5-phosphate (R00239, EC 2.7.2.11). Catalysed by glutamate 5-kinase: RZ95_10575.
2. L-Glutamyl 5-phosphate => L-Glutamate 5-semialdehyde. L-Glutamate 5-semialdehyde + Orthophosphate + NADP+ <=> L-Glutamyl 5-phosphate + NADPH + H+ (R03313, EC 1.2.1.41). Catalysed by glutamate-5-semialdehyde dehydrogenase: RZ95_14410.
3. L-Glutamate 5-semialdehyde => (S)-1-Pyrroline-5-carboxylate. L-Glutamate 5-semialdehyde <=> (S)-1-Pyrroline-5-carboxylate + H2O (R03314). Non-enzymatic.
4. (S)-1-Pyrroline-5-carboxylate => L-Proline. L-Proline + NADP+ <=> (S)-1-Pyrroline-5-carboxylate + NADPH + H+ (R01251, EC 1.5.1.2). Catalysed by pyrroline-5-carboxylate reductase: RZ95_13840.

[Arginine biosynthesis, ornithine => arginine (module M00844, complete in this genome)]
1. Carbamoyl phosphate + L-Ornithine => L-Citrulline. Carbamoyl phosphate + L-Ornithine <=> Orthophosphate + L-Citrulline (R01398, EC 2.1.3.3). Catalysed by ornithine carbamoyltransferase: RZ95_06940.
2. L-Citrulline + L-Aspartate => N-(L-Arginino)succinate. ATP + L-Citrulline + L-Aspartate <=> AMP + Diphosphate + N-(L-Arginino)succinate (R01954, EC 6.3.4.5). Catalysed by argininosuccinate synthase: RZ95_11180.
3. N-(L-Arginino)succinate => L-Arginine + Fumarate. N-(L-Arginino)succinate <=> Fumarate + L-Arginine (R01086, EC 4.3.2.1). Catalysed by argininosuccinate lyase: RZ95_15700.

[Cysteine biosynthesis, serine => cysteine (module M00021, complete in this genome)]
1. L-Serine => O-Acetyl-L-serine. L-Serine + Acetyl-CoA <=> O-Acetyl-L-serine + CoA (R00586, EC 2.3.1.30). Catalysed by serine O-acetyltransferase: RZ95_05920, RZ95_16635.
2. O-Acetyl-L-serine + Hydrogen sulfide => L-Cysteine. O-Acetyl-L-serine + Hydrogen sulfide <=> L-Cysteine + Acetate (R00897, EC 2.5.1.47). Catalysed by cysteine synthase: RZ95_09000.

[Methionine biosynthesis, aspartate => homoserine => methionine (module M00017, partly present)]
1. L-Aspartate => 4-Phospho-L-aspartate. Reaction R00480 (RZ95_05345), as in step 1 of module M00016.
2. 4-Phospho-L-aspartate => L-Aspartate 4-semialdehyde. Reaction R02291 (RZ95_14750), as in step 2 of module M00016.
3. L-Aspartate 4-semialdehyde => L-Homoserine. Reaction R01773 (RZ95_15785), as in step 3 of module M00018. Alternatively: Reaction R01775 (RZ95_15785), as in step 3 of module M00018.
4. L-Homoserine => O-Succinyl-L-homoserine. Succinyl-CoA + L-Homoserine <=> CoA + O-Succinyl-L-homoserine (R01777, EC 2.3.1.46). Catalysed by homoserine O-acetyltransferase/O-succinyltransferase: RZ95_14510.
5. O-Succinyl-L-homoserine => L-Cystathionine. Reaction R03260. No gene is listed for this step.
6. From the product of step 3: L-Homoserine => O-Phospho-L-homoserine. Reaction R01771 (RZ95_12595, RZ95_01250), as in step 4 of module M00018.
7. O-Phospho-L-homoserine => L-Cystathionine. Reaction R13363. No gene is listed for this step.
8. L-Cystathionine => L-Homocysteine. L-Cystathionine + H2O <=> L-Homocysteine + Ammonia + Pyruvate (R01286, EC 4.4.1.13). Catalysed by cysteine-S-conjugate beta-lyase: RZ95_01975.
9. L-Homocysteine => L-Methionine. 5-Methyltetrahydrofolate + L-Homocysteine <=> Tetrahydrofolate + L-Methionine (R00946, EC 2.1.1.13). Catalysed by 5-methyltetrahydrofolate--homocysteine methyltransferase: RZ95_11915. Alternatively: 5-Methyltetrahydropteroyltri-L-glutamate + L-Homocysteine <=> Tetrahydropteroyltri-L-glutamate + L-Methionine (R04405, EC 2.1.1.14). Catalysed by 5-methyltetrahydropteroyltriglutamate--homocysteine methyltransferase: RZ95_01100.

[Glycolysis, core module involving three-carbon compounds (module M00002, partly present)]
1. Glycerone phosphate <=> D-Glyceraldehyde 3-phosphate. D-Glyceraldehyde 3-phosphate <=> Glycerone phosphate (R01015, EC 5.3.1.1). Catalysed by triosephosphate isomerase (TIM): RZ95_15335.
2. D-Glyceraldehyde 3-phosphate <=> 3-Phospho-D-glyceroyl phosphate. D-Glyceraldehyde 3-phosphate + Orthophosphate + NAD+ <=> 3-Phospho-D-glyceroyl phosphate + NADH + H+ (R01061, EC 1.2.1.12). Catalysed by glyceraldehyde 3-phosphate dehydrogenase (phosphorylating): RZ95_05355, RZ95_10605.
3. 3-Phospho-D-glyceroyl phosphate <=> 3-Phospho-D-glycerate. ATP + 3-Phospho-D-glycerate <=> ADP + 3-Phospho-D-glyceroyl phosphate (R01512, EC 2.7.2.3). Catalysed by phosphoglycerate kinase: RZ95_07865.
4. 3-Phospho-D-glycerate <=> 2-Phospho-D-glycerate. 2-Phospho-D-glycerate <=> 3-Phospho-D-glycerate (R01518, EC 5.4.2.12). Catalysed by 2,3-bisphosphoglycerate-independent phosphoglycerate mutase: RZ95_15820.
5. 2-Phospho-D-glycerate <=> Phosphoenolpyruvate. 2-Phospho-D-glycerate <=> Phosphoenolpyruvate + H2O (R00658, EC 4.2.1.11). Catalysed by enolase 1/2/3: eno (RZ95_06750).
6. Phosphoenolpyruvate => Pyruvate. Reaction R00200. No gene is listed for this step.

[Tyrosine biosynthesis, chorismate => HPP => tyrosine (module M00025, partly present)]
1. Chorismate => Prephenate. Reaction R01715 (RZ95_05255), as in step 1 of module M00024.
2. Prephenate => 3-(4-Hydroxyphenyl)pyruvate. Prephenate + NAD+ <=> 3-(4-Hydroxyphenyl)pyruvate + CO2 + NADH + H+ (R01728, EC 1.3.1.12). Catalysed by cyclohexadieny/prephenate dehydrogenase / 3-phosphoshikimate 1-carboxyvinyltransferase: RZ95_05265.
3. 3-(4-Hydroxyphenyl)pyruvate => L-Tyrosine. L-Tyrosine + 2-Oxoglutarate <=> 3-(4-Hydroxyphenyl)pyruvate + L-Glutamate (R00734, EC 2.6.1.1, 2.6.1.57, 2.6.1.9). Catalysed by aspartate aminotransferase: RZ95_10650; histidinol-phosphate aminotransferase: RZ95_05260, RZ95_13690; aromatic-amino-acid transaminase: RZ95_12515.

[Isoleucine biosynthesis, pyruvate => 2-oxobutanoate (module M00535, partly present)]
1. Pyruvate => (R)-2-Methylmalate. Reaction R07399. No gene is listed for this step.
2. (R)-2-Methylmalate => 2-Methylmaleate. (R)-2-Methylmalate <=> 2-Methylmaleate + H2O (R03896, EC 4.2.1.35). Catalysed by 3-isopropylmalate/(R)-2-methylmalate dehydratase large subunit: RZ95_14810; 3-isopropylmalate/(R)-2-methylmalate dehydratase small subunit: RZ95_14805.
3. 2-Methylmaleate => D-erythro-3-Methylmalate. 2-Methylmaleate + H2O <=> D-erythro-3-Methylmalate (R03898, EC 4.2.1.35). Catalysed by 3-isopropylmalate/(R)-2-methylmalate dehydratase large subunit: RZ95_14810; 3-isopropylmalate/(R)-2-methylmalate dehydratase small subunit: RZ95_14805.
4. D-erythro-3-Methylmalate => 2-Oxobutanoate. 2-Oxobutanoate + CO2 + NADH + H+ <=> D-erythro-3-Methylmalate + NAD+ (R00994, EC 1.1.1.85). Catalysed by 3-isopropylmalate dehydrogenase: RZ95_14795.

[Further reactions]
  L-Threonine => 2-Oxobutanoate. L-Threonine <=> 2-Oxobutanoate + Ammonia (R00996, EC 4.3.1.19). Catalysed by threonine dehydratase: RZ95_06880.
  L-Methionine => S-Adenosyl-L-methionine. Orthophosphate + Diphosphate + S-Adenosyl-L-methionine <=> ATP + L-Methionine + H2O (R00177, EC 2.5.1.6). Catalysed by S-adenosylmethionine synthetase: RZ95_07335.
  S-Adenosyl-L-homocysteine => S-Ribosyl-L-homocysteine. S-Adenosyl-L-homocysteine + H2O <=> S-Ribosyl-L-homocysteine + Adenine (R00194, EC 3.2.2.9). Catalysed by adenosylhomocysteine nucleosidase: RZ95_16805.
  D-Fructose 1,6-bisphosphate <=> D-Glyceraldehyde 3-phosphate. D-Fructose 1,6-bisphosphate <=> Glycerone phosphate + D-Glyceraldehyde 3-phosphate (R01068, EC 4.1.2.13). Catalysed by fructose-bisphosphate aldolase, class II: RZ95_07875.
  L-Arogenate => L-Phenylalanine. L-Arogenate <=> L-Phenylalanine + H2O + CO2 (R00691, EC 4.2.1.51). Catalysed by chorismate mutase / prephenate dehydratase: RZ95_05255.
  D-Ribose 5-phosphate => 5-Phospho-alpha-D-ribose 1-diphosphate. ATP + D-Ribose 5-phosphate <=> AMP + 5-Phospho-alpha-D-ribose 1-diphosphate (R01049, EC 2.7.6.1). Catalysed by ribose-phosphate pyrophosphokinase: RZ95_04145.
  L-Aspartate 4-semialdehyde => L-2,4-Diaminobutanoate. L-Glutamate + L-Aspartate 4-semialdehyde <=> 2-Oxoglutarate + L-2,4-Diaminobutanoate (R06977, EC 2.6.1.76). Catalysed by diaminobutyrate-2-oxoglutarate transaminase: RZ95_10555.
  3-Methyl-2-oxobutanoic acid => alpha-Isopropylmalate. alpha-Isopropylmalate + CoA <=> Acetyl-CoA + 3-Methyl-2-oxobutanoic acid + H2O (R01213, EC 2.3.3.13). Catalysed by 2-isopropylmalate synthase: RZ95_14505.
  alpha-Isopropylmalate => (2R,3S)-3-Isopropylmalate. (2R,3S)-3-Isopropylmalate <=> alpha-Isopropylmalate (R10170, EC 4.2.1.33). Catalysed by 3-isopropylmalate/(R)-2-methylmalate dehydratase large subunit: RZ95_14810; 3-isopropylmalate/(R)-2-methylmalate dehydratase small subunit: RZ95_14805.
  (2R,3S)-3-Isopropylmalate => 4-Methyl-2-oxopentanoate. (2R,3S)-3-Isopropylmalate + NAD+ <=> 4-Methyl-2-oxopentanoate + CO2 + NADH + H+ (R10052, EC 1.1.1.85). Catalysed by 3-isopropylmalate dehydrogenase: RZ95_14795.
  L-Aspartate <=> Oxaloacetate. L-Aspartate + 2-Oxoglutarate <=> Oxaloacetate + L-Glutamate (R00355, EC 2.6.1.1). Catalysed by aspartate aminotransferase: RZ95_10650.
  L-Glutamate => L-Glutamine. ATP + L-Glutamate + Ammonia <=> ADP + Orthophosphate + L-Glutamine (R00253, EC 6.3.1.2). Catalysed by glutamine synthetase: glnA (RZ95_04645).
  L-Glutamine => L-Glutamate. 2 L-Glutamate + NADP+ <=> L-Glutamine + 2-Oxoglutarate + NADPH + H+ (R00114, EC 1.4.1.13). Catalysed by glutamate synthase (NADPH) large chain: gltB (RZ95_01515); glutamate synthase (NADPH) small chain: RZ95_01520.
  Glycine <=> L-Serine. 5,10-Methylenetetrahydrofolate + Glycine + H2O <=> Tetrahydrofolate + L-Serine (R00945, EC 2.1.2.1). Catalysed by glycine hydroxymethyltransferase: glyA (RZ95_05080).
  L-Serine => Pyruvate. L-Serine <=> Pyruvate + Ammonia (R00220, EC 4.3.1.19). Catalysed by threonine dehydratase: RZ95_06880.
  2-Oxoglutarate <=> L-Glutamate. L-Alanine + 2-Oxoglutarate <=> Pyruvate + L-Glutamate (R00258, EC 2.6.1.2). Catalysed by alanine-synthesizing transaminase: RZ95_09870.
  (S)-1-Pyrroline-5-carboxylate => L-Proline. L-Proline + NAD+ <=> (S)-1-Pyrroline-5-carboxylate + NADH + H+ (R01248, EC 1.5.1.2). Catalysed by pyrroline-5-carboxylate reductase: RZ95_13840.
  O-Phospho-L-serine => L-Cysteine. O-Phospho-L-serine + Hydrogen sulfide <=> L-Cysteine + Orthophosphate (R07274, EC 2.5.1.47). Catalysed by cysteine synthase: RZ95_09000.
  O-Acetyl-L-serine => S-Sulfo-L-cysteine. O-Acetyl-L-serine + Thiosulfate <=> S-Sulfo-L-cysteine + Acetate (R03132, EC 2.5.1.144). Catalysed by S-sulfo-L-cysteine synthase (O-acetyl-L-serine-dependent): RZ95_14030.
  L-Histidinol => L-Histidine. L-Histidinol + 2 NAD+ + H2O <=> L-Histidine + 2 NADH + 2 H+ (R01158, EC 1.1.1.23). Catalysed by histidinol dehydrogenase: RZ95_13695.
  L-Leucine <=> 4-Methyl-2-oxopentanoate. L-Leucine + 2-Oxoglutarate <=> 4-Methyl-2-oxopentanoate + L-Glutamate (R01090, EC 2.6.1.42). Catalysed by branched-chain amino acid aminotransferase: RZ95_02760.

[Modules complete in this genome]
  Valine/isoleucine biosynthesis, pyruvate => valine / 2-oxobutanoate => isoleucine (M00019)
  Serine biosynthesis, glycerate-3P => serine (M00020)
  Cysteine biosynthesis, serine => cysteine (M00021)
  Shikimate pathway, phosphoenolpyruvate + erythrose-4P => chorismate (M00022)
  Tryptophan biosynthesis, chorismate => tryptophan (M00023)
  Phenylalanine biosynthesis, chorismate => phenylpyruvate => phenylalanine (M00024)
  Histidine biosynthesis, PRPP => histidine (M00026)
  Ornithine biosynthesis, glutamate => ornithine (M00028)
  Tyrosine biosynthesis, chorismate => arogenate => tyrosine (M00040)
  Citrate cycle, first carbon oxidation, oxaloacetate => 2-oxoglutarate (M00010)
  PRPP biosynthesis, ribose-5P => PRPP (M00005)
  Pentose phosphate pathway, non-oxidative phase, fructose-6P => ribose-5P (M00007)
  Proline biosynthesis, glutamate => proline (M00015)
  Lysine biosynthesis, succinyl-DAP pathway, aspartate => lysine (M00016)
  Threonine biosynthesis, aspartate => homoserine => threonine (M00018)
  Isoleucine biosynthesis, threonine => 2-oxobutanoate => isoleucine (M00570)
  Leucine biosynthesis, 2-oxoisovalerate => 2-oxoisocaproate (M00432)
  Arginine biosynthesis, ornithine => arginine (M00844)
